# Fatty acid degradation - Burkholderia pseudomallei MSHR305
KEGG pathway bpse00071
Organism: Burkholderia pseudomallei MSHR305 (Prokaryotes > Bacteria > Betaproteobacteria > Burkholderia)
Derived from the reference map by orthology, which does not show that the pathway is active here.
Class: Metabolism > Lipid metabolism

[beta-Oxidation (module M00087, complete in this genome)]
Step 1: Palmitoyl-CoA => trans-Hexadec-2-enoyl-CoA. Palmitoyl-CoA + FAD <=> trans-Hexadec-2-enoyl-CoA + FADH2 (R01279, EC 1.3.8.7, 1.3.8.8). Catalysed by acyl-CoA dehydrogenase: BDL_1391, BDL_1497, BDL_5260, BDL_5452, BDL_793; long-chain-acyl-CoA dehydrogenase: acadl (BDL_1883).
Step 2: trans-Hexadec-2-enoyl-CoA <=> (S)-3-Hydroxyhexadecanoyl-CoA. (S)-3-Hydroxyhexadecanoyl-CoA <=> trans-Hexadec-2-enoyl-CoA + H2O (R04738, EC 4.2.1.17). Catalysed by enoyl-CoA hydratase: BDL_2376; 3-hydroxyacyl-CoA dehydrogenase / enoyl-CoA hydratase / 3-hydroxybutyryl-CoA epimerase: BDL_1881.
Step 3: (S)-3-Hydroxyhexadecanoyl-CoA <=> 3-Oxopalmitoyl-CoA. (S)-3-Hydroxyhexadecanoyl-CoA + NAD+ <=> 3-Oxopalmitoyl-CoA + NADH + H+ (R04737, EC 1.1.1.35). Catalysed by 3-hydroxyacyl-CoA dehydrogenase / enoyl-CoA hydratase / 3-hydroxybutyryl-CoA epimerase: BDL_1881; 3-hydroxyacyl-CoA dehydrogenase: BDL_1355, BDL_1562, BDL_3502.
Step 4: 3-Oxopalmitoyl-CoA <=> Tetradecanoyl-CoA + Acetyl-CoA. Tetradecanoyl-CoA + Acetyl-CoA <=> CoA + 3-Oxopalmitoyl-CoA (R03991, EC 2.3.1.16). Catalysed by acetyl-CoA acyltransferase: BDL_1354, BDL_3504.
Step 5: Tetradecanoyl-CoA => trans-Tetradec-2-enoyl-CoA. Tetradecanoyl-CoA + FAD <=> trans-Tetradec-2-enoyl-CoA + FADH2 (R03990, EC 1.3.8.7, 1.3.8.8). Catalysed by acyl-CoA dehydrogenase: BDL_1391, BDL_1497, BDL_5260, BDL_5452, BDL_793; long-chain-acyl-CoA dehydrogenase: acadl.
Step 6: trans-Tetradec-2-enoyl-CoA <=> (S)-3-Hydroxytetradecanoyl-CoA. (S)-3-Hydroxytetradecanoyl-CoA <=> trans-Tetradec-2-enoyl-CoA + H2O (R04740, EC 4.2.1.17). Catalysed by enoyl-CoA hydratase: BDL_2376; 3-hydroxyacyl-CoA dehydrogenase / enoyl-CoA hydratase / 3-hydroxybutyryl-CoA epimerase: BDL_1881.
Step 7: (S)-3-Hydroxytetradecanoyl-CoA <=> 3-Oxotetradecanoyl-CoA. (S)-3-Hydroxytetradecanoyl-CoA + NAD+ <=> 3-Oxotetradecanoyl-CoA + NADH (R04739, EC 1.1.1.35). Catalysed by 3-hydroxyacyl-CoA dehydrogenase / enoyl-CoA hydratase / 3-hydroxybutyryl-CoA epimerase: BDL_1881; 3-hydroxyacyl-CoA dehydrogenase: BDL_1355, BDL_1562, BDL_3502.
Step 8: 3-Oxotetradecanoyl-CoA <=> Lauroyl-CoA + Acetyl-CoA. Lauroyl-CoA + Acetyl-CoA <=> CoA + 3-Oxotetradecanoyl-CoA (R03858, EC 2.3.1.16). Catalysed by acetyl-CoA acyltransferase: BDL_1354, BDL_3504.
Step 9: Lauroyl-CoA => 2-trans-Dodecenoyl-CoA. Lauroyl-CoA + FAD <=> 2-trans-Dodecenoyl-CoA + FADH2 (R03857, EC 1.3.8.7, 1.3.8.8). Catalysed by acyl-CoA dehydrogenase: BDL_1391, BDL_1497, BDL_5260, BDL_5452, BDL_793; long-chain-acyl-CoA dehydrogenase: acadl.
Step 10: 2-trans-Dodecenoyl-CoA <=> (S)-3-Hydroxydodecanoyl-CoA. (S)-3-Hydroxydodecanoyl-CoA <=> 2-trans-Dodecenoyl-CoA + H2O (R04170, EC 4.2.1.17). Catalysed by enoyl-CoA hydratase: BDL_2376; 3-hydroxyacyl-CoA dehydrogenase / enoyl-CoA hydratase / 3-hydroxybutyryl-CoA epimerase: BDL_1881.
Step 11: (S)-3-Hydroxydodecanoyl-CoA <=> 3-Oxododecanoyl-CoA. (S)-3-Hydroxydodecanoyl-CoA + NAD+ <=> 3-Oxododecanoyl-CoA + NADH + H+ (R04741, EC 1.1.1.35). Catalysed by 3-hydroxyacyl-CoA dehydrogenase / enoyl-CoA hydratase / 3-hydroxybutyryl-CoA epimerase: BDL_1881; 3-hydroxyacyl-CoA dehydrogenase: BDL_1355, BDL_1562, BDL_3502.
Step 12: 3-Oxododecanoyl-CoA <=> Decanoyl-CoA + Acetyl-CoA. Decanoyl-CoA + Acetyl-CoA <=> CoA + 3-Oxododecanoyl-CoA (R04742, EC 2.3.1.16). Catalysed by acetyl-CoA acyltransferase: BDL_1354, BDL_3504.
Step 13: Decanoyl-CoA => trans-Dec-2-enoyl-CoA. Decanoyl-CoA + FAD <=> trans-Dec-2-enoyl-CoA + FADH2 (R04754, EC 1.3.8.7, 1.3.8.8). Catalysed by acyl-CoA dehydrogenase: BDL_1391, BDL_1497, BDL_5260, BDL_5452, BDL_793; long-chain-acyl-CoA dehydrogenase: acadl.
Step 14: trans-Dec-2-enoyl-CoA <=> (S)-Hydroxydecanoyl-CoA. (S)-Hydroxydecanoyl-CoA <=> trans-Dec-2-enoyl-CoA + H2O (R04744, EC 4.2.1.17). Catalysed by enoyl-CoA hydratase: BDL_2376; 3-hydroxyacyl-CoA dehydrogenase / enoyl-CoA hydratase / 3-hydroxybutyryl-CoA epimerase: BDL_1881.
Step 15: (S)-Hydroxydecanoyl-CoA <=> 3-Oxodecanoyl-CoA. (S)-Hydroxydecanoyl-CoA + NAD+ <=> 3-Oxodecanoyl-CoA + NADH + H+ (R04743, EC 1.1.1.35). Catalysed by 3-hydroxyacyl-CoA dehydrogenase: BDL_1355, BDL_1562, BDL_3502.
Step 16: 3-Oxodecanoyl-CoA <=> Octanoyl-CoA + Acetyl-CoA. Octanoyl-CoA + Acetyl-CoA <=> CoA + 3-Oxodecanoyl-CoA (R03778, EC 2.3.1.16). Catalysed by acetyl-CoA acyltransferase: BDL_1354, BDL_3504.
Step 17: Octanoyl-CoA => trans-Oct-2-enoyl-CoA. Octanoyl-CoA + FAD <=> trans-Oct-2-enoyl-CoA + FADH2 (R03777, EC 1.3.8.7, 1.3.8.8). Catalysed by acyl-CoA dehydrogenase: BDL_1391, BDL_1497, BDL_5260, BDL_5452, BDL_793; long-chain-acyl-CoA dehydrogenase: acadl.
Step 18: trans-Oct-2-enoyl-CoA <=> (S)-3-Hydroxyoctanoyl-CoA. (S)-3-Hydroxyoctanoyl-CoA <=> trans-Oct-2-enoyl-CoA + H2O (R04746, EC 4.2.1.17). Catalysed by enoyl-CoA hydratase: BDL_2376; 3-hydroxyacyl-CoA dehydrogenase / enoyl-CoA hydratase / 3-hydroxybutyryl-CoA epimerase: BDL_1881.
Step 19: (S)-3-Hydroxyoctanoyl-CoA <=> 3-Oxooctanoyl-CoA. (S)-3-Hydroxyoctanoyl-CoA + NAD+ <=> 3-Oxooctanoyl-CoA + NADH + H+ (R04745, EC 1.1.1.35). Catalysed by 3-hydroxyacyl-CoA dehydrogenase / enoyl-CoA hydratase / 3-hydroxybutyryl-CoA epimerase: BDL_1881; 3-hydroxyacyl-CoA dehydrogenase: BDL_1355, BDL_1562, BDL_3502.
Step 20: 3-Oxooctanoyl-CoA <=> Hexanoyl-CoA + Acetyl-CoA. Hexanoyl-CoA + Acetyl-CoA <=> CoA + 3-Oxooctanoyl-CoA (R04747, EC 2.3.1.16). Catalysed by acetyl-CoA acyltransferase: BDL_1354, BDL_3504.
Step 21: Hexanoyl-CoA => trans-Hex-2-enoyl-CoA. Hexanoyl-CoA + FAD <=> trans-Hex-2-enoyl-CoA + FADH2 (R04751, EC 1.3.8.7, 1.3.8.8). Catalysed by acyl-CoA dehydrogenase: BDL_1391, BDL_1497, BDL_5260, BDL_5452, BDL_793; long-chain-acyl-CoA dehydrogenase: acadl.
Step 22: trans-Hex-2-enoyl-CoA <=> (S)-Hydroxyhexanoyl-CoA. (S)-Hydroxyhexanoyl-CoA <=> trans-Hex-2-enoyl-CoA + H2O (R04749, EC 4.2.1.17). Catalysed by enoyl-CoA hydratase: BDL_2376; 3-hydroxyacyl-CoA dehydrogenase / enoyl-CoA hydratase / 3-hydroxybutyryl-CoA epimerase: BDL_1881.
Step 23: (S)-Hydroxyhexanoyl-CoA <=> 3-Oxohexanoyl-CoA. (S)-Hydroxyhexanoyl-CoA + NAD+ <=> 3-Oxohexanoyl-CoA + NADH + H+ (R04748, EC 1.1.1.35). Catalysed by 3-hydroxyacyl-CoA dehydrogenase / enoyl-CoA hydratase / 3-hydroxybutyryl-CoA epimerase: BDL_1881; 3-hydroxyacyl-CoA dehydrogenase: BDL_1355, BDL_1562, BDL_3502.
Step 24: 3-Oxohexanoyl-CoA <=> Butanoyl-CoA + Acetyl-CoA. Acetyl-CoA + Butanoyl-CoA <=> CoA + 3-Oxohexanoyl-CoA (R01177, EC 2.3.1.16, 2.3.1.9). Catalysed by acetyl-CoA C-acetyltransferase: BDL_1611, BDL_1882, BDL_82, BDL_88, BDL_3504; acetyl-CoA acyltransferase: BDL_1354, BDL_3504.
Step 25: Butanoyl-CoA => Crotonoyl-CoA. Butanoyl-CoA + FAD <=> FADH2 + Crotonoyl-CoA (R01175, EC 1.3.8.7). Catalysed by acyl-CoA dehydrogenase: BDL_1391, BDL_1497, BDL_5260, BDL_5452, BDL_793.
Step 26: Crotonoyl-CoA <=> (S)-3-Hydroxybutanoyl-CoA. (S)-3-Hydroxybutanoyl-CoA <=> Crotonoyl-CoA + H2O (R03026, EC 4.2.1.17). Catalysed by enoyl-CoA hydratase: BDL_2376; 3-hydroxyacyl-CoA dehydrogenase / enoyl-CoA hydratase / 3-hydroxybutyryl-CoA epimerase: BDL_1881.
Step 27: (S)-3-Hydroxybutanoyl-CoA <=> Acetoacetyl-CoA. (S)-3-Hydroxybutanoyl-CoA + NAD+ <=> Acetoacetyl-CoA + NADH + H+ (R01975, EC 1.1.1.35). Catalysed by 3-hydroxyacyl-CoA dehydrogenase / enoyl-CoA hydratase / 3-hydroxybutyryl-CoA epimerase: BDL_1881; 3-hydroxyacyl-CoA dehydrogenase: BDL_1355, BDL_1562, BDL_3502.
Step 28: Acetoacetyl-CoA <=> Acetyl-CoA. 2 Acetyl-CoA <=> CoA + Acetoacetyl-CoA (R00238, EC 2.3.1.16, 2.3.1.9). Catalysed by acetyl-CoA C-acetyltransferase: BDL_1611, BDL_1882, BDL_82, BDL_88, BDL_3504; acetyl-CoA acyltransferase: BDL_1354, BDL_3504.

[Further reactions]
- Hexadecanoic acid <=> Palmitoyl-CoA. ATP + Hexadecanoic acid + CoA <=> AMP + Palmitoyl-CoA + Diphosphate (R01280, EC 6.2.1.3). Catalysed by long-chain-fatty-acid---CoA ligase: BDL_1162, BDL_2384, BDL_416, BDL_5459.
- (S)-3-Hydroxybutanoyl-CoA <=> (R)-3-Hydroxybutanoyl-CoA (R03276, EC 5.1.2.3). Catalysed by 3-hydroxyacyl-CoA dehydrogenase / enoyl-CoA hydratase / 3-hydroxybutyryl-CoA epimerase: BDL_1881.
- Glutaryl-CoA => Crotonoyl-CoA. Glutaryl-CoA + FAD <=> FADH2 + Crotonoyl-CoA + CO2 (R02487, EC 1.3.8.6). Catalysed by glutaryl-CoA dehydrogenase: BDL_2699.
- Primary alcohol <=> Aldehyde. Primary alcohol + NAD+ <=> Aldehyde + NADH + H+ (R00623, EC 1.1.1.1). Catalysed by S-(hydroxymethyl)glutathione dehydrogenase / alcohol dehydrogenase: BDL_1207; alcohol dehydrogenase, propanol-preferring: BDL_5323, BDL_5352; alcohol dehydrogenase: BDL_166.
- Aldehyde <=> Fatty acid. Aldehyde + NAD+ + H2O <=> Fatty acid + NADH + H+ (R00631, EC 1.2.1.3). Catalysed by aldehyde dehydrogenase (NAD+): BDL_1016, BDL_98.
- Fatty acid => omega-Hydroxy fatty acid. Fatty acid + Oxygen + 2 Reduced rubredoxin + 2 H+ <=> omega-Hydroxy fatty acid + 2 Oxidized rubredoxin + H2O (R01347, EC 1.14.15.3). Catalysed by alkane 1-monooxygenase: BDL_3139.
- Oxidized rubredoxin => Reduced rubredoxin. 2 Reduced rubredoxin + NAD+ + H+ <=> 2 Oxidized rubredoxin + NADH (R02000, EC 1.18.1.3). Catalysed by 3-phenylpropionate/trans-cinnamate dioxygenase ferredoxin reductase component: BDL_4194.
- Reduced rubredoxin + Alkane => Primary alcohol + Oxidized rubredoxin. Alkane + 2 Reduced rubredoxin + Oxygen + 2 H+ <=> 2 Oxidized rubredoxin + Primary alcohol + H2O (R02281, EC 1.14.15.3). Catalysed by alkane 1-monooxygenase: BDL_3139.

[Modules complete in this genome]
- beta-Oxidation, acyl-CoA synthesis (M00086)
- beta-Oxidation (M00087)
